A KEGG organism pathway
Organism: Gluconacetobacter diazotrophicus PA1 5 (JGI) (Prokaryotes > Bacteria > Alphaproteobacteria > Gluconacetobacter)
The steps and any description are KEGG's general ones. This genome's genes are matched to them by orthology.

## Genes
  Gdia_3020: NUDIX hydrolase [K08311; EC 3.6.1.-]
  Gdia_0589: ribonuclease, Rne/Rng family [K08300; EC 3.1.26.12]
  Gdia_0149: Phosphopyruvate hydratase [K01689; EC 4.2.1.11]
  Gdia_2075: Polyribonucleotide nucleotidyltransferase [K00962; EC 2.7.7.8]
  Gdia_2582: DEAD/DEAH box helicase domain protein [K11927; EC 5.6.2.7]
  Gdia_3137: DEAD/DEAH box helicase domain protein [K11927; EC 5.6.2.7]
  Gdia_3358: DEAD/DEAH box helicase domain protein [K11927; EC 5.6.2.7]
  Gdia_1646: ribonuclease R [K12573; EC 3.1.13.1]
  Gdia_1119: DEAD/DEAH box helicase domain protein [K05592; EC 5.6.2.7]
  Gdia_3529: ATP-dependent DNA helicase RecQ [K03654; EC 5.6.2.4]
  Gdia_1968: transcription termination factor Rho [K03628]
  Gdia_3342: beta-lactamase domain protein [K12574; EC 3.1.-.-]
  Gdia_1973: chaperone protein DnaK [K04043]
  Gdia_0271: chaperonin GroEL [K04077; EC 5.6.1.7]
  Gdia_0861: chaperonin GroEL [K04077; EC 5.6.1.7]
  Gdia_0482: RNA chaperone Hfq [K03666]
  Gdia_0233: Polyphosphate kinase [K00937; EC 2.7.4.1]
  Gdia_3015: Polynucleotide adenylyltransferase region [K00970; EC 2.7.7.19]

Name of this pathway: RNA degradation - Gluconacetobacter diazotrophicus PA1 5 (JGI)
KEGG pathway gdj03018
Class: Genetic Information Processing > Folding, sorting and degradation

The correct processing, quality control and turnover of cellular RNA molecules are critical to many aspects in the expression of genetic information. In eukaryotes, two major pathways of mRNA decay exist and both pathways are initiated by poly(A) shortening of the mRNA. In the 5' to 3' pathway, this is followed by decapping which then permits the 5' to 3' exonucleolytic degradation of transcripts. In the 3' to 5' pathway, the exosome, a large multisubunit complex, plays a key role. The exosome exists in archaeal cells, too. In bacteria, endoribonuclease E, a key enzyme involved in RNA decay and processing, organizes a protein complex called degradosome. RNase E or R interacts with the phosphate-dependent exoribonuclease polynucleotide phosphorylase, DEAD-box helicases, and additional factors in the RNA-degrading complex.
